374_genome (pavan-kumar-s/community_modelling): dTMP de novo biosynthesis (mitochondrial)
Organism: an organism or community that the file does not name
8 reactions and 2 genes.

- 5-10-Methylenetetrahydrofolate + dUMP → Dihydrofolate + dTMP in the cytosol. 5,10-Methylenetetrahydrofolate:dUMP C-methyltransferase (EC 2.1.1.45), encoded by NODE_2_76799_75975.
- 5-10-Methylenetetrahydrofolate + dUMP + FMNH2 ⇌ H+ + Tetrahydrofolate + dTMP + FMN in the cytosol. TMDSf (EC 2.1.1.45), encoded by NODE_2_76799_75975.
- NAD + Tetrahydrofolate ⇌ H+ + NADH + Dihydrofolate in the cytosol. 5,6,7,8-Tetrahydrofolate:NAD+ oxidoreductase (EC 1.5.1.3, 1.5.1.4), encoded by NODE_2_75941_75435.
- NADP + Tetrahydrofolate ⇌ H+ + NADPH + Dihydrofolate in the cytosol. 5,6,7,8-Tetrahydrofolate:NADP+ oxidoreductase (EC 1.5.1.3, 1.5.1.4), encoded by NODE_2_75941_75435.
- NAD + Dihydrofolate ⇌ H+ + NADH + Folate in the cytosol. Dihydrofolate:NAD+ oxidoreductase (EC 1.5.1.3, 1.5.1.4), encoded by NODE_2_75941_75435.
- H+ + NADPH + Folate → NADP + Dihydrofolate in the cytosol. Dihydrofolate:NADP+ oxidoreductase (EC 1.5.1.3, 1.5.1.4), encoded by NODE_2_75941_75435.
- 2 H+ + 2 NADPH + Folate → 2 NADP + Tetrahydrofolate in the cytosol. 5,6,7,8-tetrahydrofolate:NADP+ oxidoreductase (EC 1.5.1.3, 1.5.1.4), encoded by NODE_2_75941_75435.
- 2 H+ + 2 NADH + Folate → 2 NAD + Tetrahydrofolate in the cytosol. 5,6,7,8-Tetrahydrofolate:NAD+ oxidoreductase (EC 1.5.1.3, 1.5.1.4), encoded by NODE_2_75941_75435.